Stanieria-Cyanosphaera (paromita98/RECONSTRUCTION-OF-GENOME-SCALE-METABOLIC-MODEL): formaldehyde assimilation III (dihydroxyacetone cycle)
Organism: Stanieria cyanosphaera
27 reactions and 10 genes.

1. D-Fructose-1,6-bisphosphate 1-phosphohydrolase (rxn00549_c0), EC 3.1.3.11
   H2O + D-fructose-1,6-bisphosphate -> Phosphate + D-fructose-6-phosphate  (cytosol)
   Genes: NC_019748_1_2047004_2048038 or NC_019748_1_3431806_3430820
   KEGG R00762; MetaNetX MNXR106670

2. D-Fructose 6-phosphate:D-glyceraldehyde-3-phosphate glycolaldehyde transferase (rxn00785_c0), EC 2.2.1.1
   D-fructose-6-phosphate + Glyceraldehyde3-phosphate <-> D-Xylulose5-phosphate + D-Erythrose4-phosphate  (cytosol)
   Genes: NC_019748_1_1025209_1027197
   KEGG R01067; MetaNetX MNXR106812

3. D-Xylulose-5-phosphate:formaldehyde glycolaldehydetransferase (rxn01048_c0), EC 2.2.1.3
   Formaldehyde + D-Xylulose5-phosphate -> Glycerone + Glyceraldehyde3-phosphate  (cytosol)
   Genes: NC_019748_1_1025209_1027197
   KEGG R01440; MetaNetX MNXR106991

4. D-glyceraldehyde-3-phosphate aldose-ketose-isomerase (rxn00747_c0), EC 5.3.1.1
   Glyceraldehyde3-phosphate <-> Glycerone-phosphate  (cytosol)
   Genes: NC_019748_1_310152_310874
   KEGG R01015; MetaNetX MNXR104918

5. D-fructose-1,6-bisphosphate D-glyceraldehyde-3-phosphate-lyase (glycerone-phosphate-forming) (rxn00786_c0), EC 4.1.2.13, 4.1.2.7
   D-fructose-1,6-bisphosphate <-> Glycerone-phosphate + Glyceraldehyde3-phosphate  (cytosol)
   Genes: NC_019748_1_4813923_4814960
   KEGG R01068; MetaNetX MNXR99459

6. Sedoheptulose 1,7-bisphosphate D-glyceraldehyde-3-phosphate-lyase (rxn01334_c0), EC 4.1.2.13, 4.1.2.7
   Sedoheptulose 1,7-bisphosphate <-> Glycerone-phosphate + D-Erythrose4-phosphate  (cytosol)
   Genes: NC_019748_1_4813923_4814960
   KEGG R01829; MetaNetX MNXR99461

7. D-Fructose 1-phosphate D-glyceraldehyde-3-phosphate-lyase (rxn01870_c0), EC 4.1.2.13, 4.1.2.7
   D-fructose-1-phosphate <-> Glycerone-phosphate + D-Glyceraldehyde  (cytosol)
   Genes: NC_019748_1_4813923_4814960
   KEGG R02568; MetaNetX MNXR99460

8. beta-D-fructose-1,6-bisphosphate D-glyceraldehyde-3-phosphate-lyase (glycerone-phosphate-forming) (rxn15116_c0), EC 4.1.2.13, 4.1.2.7
   1,6-di-O-phosphonato-beta-D-fructofuranose <-> Glycerone-phosphate + Glyceraldehyde3-phosphate  (cytosol)
   Genes: NC_019748_1_4813923_4814960

9. D-Glyceraldehyde-3-phosphate:NAD+ oxidoreductase(phosphorylating) (rxn00781_c0), EC 1.2.1.12
   Phosphate + NAD + Glyceraldehyde3-phosphate <-> H+ + NADH + 1,3-Bisphospho-D-glycerate  (cytosol)
   Genes: NC_019748_1_268209_267211 or NC_019748_1_715552_716580
   KEGG R01061; MetaNetX MNXR100040

10. ATP:3-phospho-D-glycerate 1-phosphotransferase (rxn01100_c0), EC 2.7.2.3
   3-Phosphoglycerate + ATP <-> ADP + 1,3-Bisphospho-D-glycerate  (cytosol)
   Genes: NC_019748_1_2772015_2773208
   KEGG R01512; MetaNetX MNXR102538

11. Sedoheptulose-7-phosphate:D-glyceraldehyde-3-phosphate glycolaldehyde transferase (rxn01200_c0), EC 2.2.1.1
   Glyceraldehyde3-phosphate + Sedoheptulose7-phosphate <-> ribose-5-phosphate + D-Xylulose5-phosphate  (cytosol)
   Genes: NC_019748_1_1025209_1027197
   MetaNetX MNXR107105

12. D-ribose-5-phosphate aldose-ketose-isomerase (rxn00777_c0), EC 5.3.1.6
   ribose-5-phosphate <-> D-Ribulose5-phosphate  (cytosol)
   MetaNetX MNXR106809

13. D-Ribulose-5-phosphate 3-epimerase (rxn01116_c0), EC 5.1.3.1
   D-Ribulose5-phosphate <-> D-Xylulose5-phosphate  (cytosol)
   Genes: NC_019748_1_3090727_3091419
   KEGG R01529; MetaNetX MNXR104083

14. D-xylulose-5-phosphate:thiamin diphosphate glycolaldehydetransferase (rxn04676_c0), EC 2.2.1.1
   TPP + D-Xylulose5-phosphate <-> Glyceraldehyde3-phosphate + 2-(1,2-Dihydroxyethyl)-TPP  (cytosol)
   Genes: NC_019748_1_1025209_1027197
   KEGG R06861; MetaNetX MNXR110598

15. sedoheptulose-7-phosphate:D-glyceraldehyde-3-phosphate glyceronetransferase (rxn01333_c0), EC 2.2.1.2
   Glyceraldehyde3-phosphate + Sedoheptulose7-phosphate <-> D-fructose-6-phosphate + D-Erythrose4-phosphate  (cytosol)
   Genes: NC_019748_1_3430722_3429640
   KEGG R08575; MetaNetX MNXR112107

16. beta-D-Fructose 6-phosphate:D-glyceraldehyde-3-phosphate glycolaldehyde transferase (rxn15271_c0), EC 2.2.1.1
   Glyceraldehyde3-phosphate + 6-O-phosphonato-beta-D-fructofuranose <-> D-Xylulose5-phosphate + D-Erythrose4-phosphate  (cytosol)
   Genes: NC_019748_1_1025209_1027197

17. Sedoheptulose-7-phosphate:D-glyceraldehyde-3-phosphate glycolaldehyde transferase (rxn15228_c0), EC 2.2.1.1
   Glyceraldehyde3-phosphate + Sedoheptulose7-phosphate <-> D-Xylulose5-phosphate + alpha-D-Ribose 5-phosphate  (cytosol)
   Genes: NC_019748_1_1025209_1027197

18. D-ribose-5-phosphate aldose-ketose-isomerase (rxn15114_c0), EC 5.3.1.6
   alpha-D-Ribose 5-phosphate <-> D-Ribulose5-phosphate  (cytosol)

19. sedoheptulose-7-phosphate:D-glyceraldehyde-3-phosphate glycolaldehydetransferase (rxn15630_c0), EC 2.2.1.1
   Aminofructose 6-phosphate + alpha-D-Ribose 5-phosphate <-> Sedoheptulose7-phosphate + Iminoerythrose 4-phosphate  (cytosol)
   Genes: NC_019748_1_1025209_1027197

20. sedoheptulose-7-phosphate:D-glyceraldehyde-3-phosphate glycolaldehydetransferase (rxn04443_c0), EC 2.2.1.1
   ribose-5-phosphate + Aminofructose 6-phosphate <-> Sedoheptulose7-phosphate + Iminoerythrose 4-phosphate  (cytosol)
   Genes: NC_019748_1_1025209_1027197
   MetaNetX MNXR110376

21. D-Sedoheptulose-7-phosphate:thiamin diphosphate glycolaldehydetransferase (rxn04678_c0), EC 2.2.1.1
   TPP + Sedoheptulose7-phosphate <-> ribose-5-phosphate + 2-(1,2-Dihydroxyethyl)-TPP  (cytosol)
   Genes: NC_019748_1_1025209_1027197
   MetaNetX MNXR110600

22. alpha,beta-Dihydroxyethyl-TPP:formaldehyde glycolaldehydetransferase (rxn04677_c0), EC 2.2.1.3
   Formaldehyde + 2-(1,2-Dihydroxyethyl)-TPP -> TPP + Glycerone  (cytosol)
   Genes: NC_019748_1_1025209_1027197
   KEGG R06862; MetaNetX MNXR110599

23. D-Sedoheptulose-7-phosphate:thiamin diphosphate glycolaldehydetransferase (rxn15640_c0), EC 2.2.1.1
   TPP + Sedoheptulose7-phosphate <-> 2-(1,2-Dihydroxyethyl)-TPP + alpha-D-Ribose 5-phosphate  (cytosol)
   Genes: NC_019748_1_1025209_1027197

24. ATP:glycerone phosphotransferase (rxn00744_c0), EC 2.7.1.29
   ATP + Glycerone -> H+ + ADP + Glycerone-phosphate  (cytosol)
   KEGG R01011; MetaNetX MNXR97361

25. beta-D-Fructose 1,6-bisphosphate 1-phosphohydrolase (rxn15494_c0), EC 3.1.3.11
   H2O + 1,6-di-O-phosphonato-beta-D-fructofuranose -> Phosphate + 6-O-phosphonato-beta-D-fructofuranose  (cytosol)
   Genes: NC_019748_1_2047004_2048038 or NC_019748_1_3431806_3430820

26. Fructose-bisphosphatase (rxn33589_c0), EC 3.1.3.11
   H2O + 1,6-di-O-phosphonato-beta-D-fructofuranose -> Phosphate + D-fructose-6-phosphate  (cytosol)
   Genes: NC_019748_1_2047004_2048038 or NC_019748_1_3431806_3430820

27. Ribulose Phosphate 3 Epimerase (rxn33862_c0), EC 5.1.3.1
   L-ribulose-5-phosphate <-> L-Xylulose 5-phosphate  (cytosol)
   Genes: NC_019748_1_3090727_3091419

Genes: NC_019748_1_2047004_2048038, NC_019748_1_3431806_3430820, NC_019748_1_310152_310874, NC_019748_1_268209_267211, NC_019748_1_715552_716580, NC_019748_1_1025209_1027197, NC_019748_1_4813923_4814960, NC_019748_1_2772015_2773208, NC_019748_1_3090727_3091419, NC_019748_1_3430722_3429640